Organism: Homo sapiens
Category: Metabolic

Description
A triglyceride (TG, triacylglycerol, TAG, or triacylglyceride) is an ester derived from glycerol and three fatty acids. Triglycerides are the main constituents of body fat in humans and other animals, as well as vegetable fat. They are also present in the blood to enable the bidirectional transference of adipose fat and blood glucose from the liver, and are a major component of human skin oils. (Wikipedia) De novo biosynthesis of triglycerides is also known as the phosphatidic acid pathway, and it is mainly associated with the liver and adipose tissue. All membrane-localized enzymes are coloured dark green in the image. First, dihydroxyacetone phosphate (or glycerone phosphate) from glycolysis is used by the cytosolic enzyme glycerol-3-phosphate dehydrogenase [NAD(+)] to synthesize sn-glycerol 3-phosphate. Second, the mitochondrial outer membrane enzyme glycerol-3-phosphate acyltransferase esterifies an acyl-group to the sn-1 position of sn-glycerol 3-phosphate to form 1-acyl-sn-glycerol 3-phosphate (lysophosphatidic acid or LPA). The next three steps are localized to the endoplasmic reticulum membrane. The enzyme 1-acyl-sn-glycerol-3-phosphate acyltransferase converts LPA into phosphatidic acid (1,2-diacyl-sn-glycerol 3-phosphate) by esterifying an acyl-group to the sn-2 position of the glycerol backbone. Next, magnesium-dependent phosphatidate phosphatase catalyzes the conversion of phosphatidic acid into diacylglycerol. Last, the enzyme diacylglycerol O-acyltransferase synthesizes triacylglycerol from diacylglycerol and a fatty acyl-CoA.

Reactions
1. NADH + Dihydroxyacetone phosphate + Hydrogen Ion => NAD + Glycerol 3-phosphate; catalysed by Glycerol-3-phosphate dehydrogenase [NAD(+)], cytoplasmic (GPD1)
2. Heneicosanoyl-CoA + Glycerol 3-phosphate => Coenzyme A + LPA(21:0/0:0); catalysed by Glycerol-3-phosphate acyltransferase 1, mitochondrial (GPAM)
3. Isoheneicosanoyl-CoA + LPA(21:0/0:0) => Coenzyme A + PA(21:0/i-21:0); catalysed by 1-acyl-sn-glycerol-3-phosphate acyltransferase alpha (AGPAT1)
4. PA(21:0/i-21:0) + Water => DG(21:0/i-21:0/0:0) + Phosphate; catalysed by Phosphatidate phosphatase LPIN1 (LPIN1)
5. Isoheneicosanoyl-CoA + DG(21:0/i-21:0/0:0) => TG(21:0/i-21:0/i-21:0) + Coenzyme A; catalysed by Diacylglycerol O-acyltransferase 1 (DGAT1)

Linked pathways
Glycolysis via Dihydroxyacetone phosphate

Proteins
Glycerol-3-phosphate acyltransferase 1, mitochondrial (GPAM, Q9HCL2); Glycerol-3-phosphate dehydrogenase [NAD(+)], cytoplasmic (GPD1, P21695); 1-acyl-sn-glycerol-3-phosphate acyltransferase alpha (AGPAT1, Q99943); Diacylglycerol O-acyltransferase 1 (DGAT1, O75907); Phosphatidate phosphatase LPIN1 (LPIN1, Q14693)

Metabolites
Coenzyme A; DG(21:0/i-21:0/0:0); Dihydroxyacetone phosphate; Glycerol 3-phosphate; Heneicosanoyl-CoA; Hydrogen Ion; Isoheneicosanoyl-CoA; LPA(21:0/0:0); NAD; NADH; PA(21:0/i-21:0); Phosphate; TG(21:0/i-21:0/i-21:0); Water

References
PMID 18238778, PMID 21873652, PMID 16214399, PMID 8944226, PMID 24549054, PMID 7772607, PMID 14702039, PMID 17974005

Pathway: De Novo Triacylglycerol Biosynthesis TG(21:0/i-21:0/i-21:0) (SMP0035950, PW036852)